Cardiolipin Biosynthesis CL(i-12:0/14:0/16:0/i-22:0) (SMP0230960)

Organism: Homo sapiens
Category: Metabolite Pathway / Metabolic

Summary
Cardiolipin (CL) is an important component of the inner mitochondrial membrane where it constitutes about 20% of the total lipid composition. It is essential for the optimal function of numerous enzymes that are involved in mitochondrial energy metabolism (Wikipedia). Cardiolipin biosynthesis occurs mainly in the mitochondria, but there also exists an alternative synthesis route for CDP-diacylglycerol that takes place in the endoplasmic reticulum. This second route may supplement this pathway. All membrane-localized enzymes are coloured dark green in the image. First, dihydroxyacetone phosphate (or glycerone phosphate) from glycolysis is used by the cytosolic enzyme glycerol-3-phosphate dehydrogenase [NAD(+)] to synthesize sn-glycerol 3-phosphate. Second, the mitochondrial outer membrane enzyme glycerol-3-phosphate acyltransferase esterifies an acyl-group to the sn-1 position of sn-glycerol 3-phosphate to form 1-acyl-sn-glycerol 3-phosphate (lysophosphatidic acid or LPA). Third, the enzyme 1-acyl-sn-glycerol-3-phosphate acyltransferase converts LPA into phosphatidic acid (PA or 1,2-diacyl-sn-glycerol 3-phosphate) by esterifying an acyl-group to the sn-2 position of the glycerol backbone. PA is then transferred to the inner mitochondrial membrane to continue cardiolipin synthesis. Fourth, magnesium-dependent phosphatidate cytidylyltransferase catalyzes the conversion of PA into CDP-diacylglycerol. Fifth, CDP-diacylglycerol--glycerol-3-phosphate 3-phosphatidyltransferase synthesizes phosphatidylglycerophosphate (PGP). Sixth, phosphatidylglycerophosphatase and protein-tyrosine phosphatase dephosphorylates PGP to form phosphatidylglycerol (PG). Last, cardiolipin synthase catalyzes the synthesis of cardiolipin by transferring a phosphatidyl group from a second CDP-diacylglycerol to PG. It requires a divalent metal cation cofactor.

Proteins
Glycerol-3-phosphate dehydrogenase [NAD(+)], cytoplasmic (GPD1, P21695); 1-Acyl-sn-glycerol-3-phosphate acyltransferase epsilon (AGPAT5, Q9NUQ2); Phosphatidate cytidylyltransferase 2 (CDS2, O95674); CDP-diacylglycerol--glycerol-3-phosphate 3-phosphatidyltransferase, mitochondrial (PGS1, Q32NB8); Phosphatidylglycerophosphatase and protein-tyrosine phosphatase 1 (PTPMT1, Q8WUK0); Cardiolipin synthase (CRLS1, Q9UJA2); Glycerol-3-phosphate acyltransferase

Genes in the diagram
GPAM

Metabolites
Coenzyme A; Cytidine monophosphate; Cytidine triphosphate; Dihydroxyacetone phosphate; Glycerol 3-phosphate; Hydrogen Ion; Isododecanoyl-CoA; LysoPA(i-12:0/0:0); NAD; NADH; PG(16:0/16:0); Phosphate; Pyrophosphate; Tetradecanoyl-CoA ; Water

Reactions among these elements
1. Dihydroxyacetone phosphate + NADH => Glycerol 3-phosphate + NAD; catalysed by Glycerol-3-phosphate dehydrogenase [NAD(+)], cytoplasmic (GPD1)
2. Isododecanoyl-CoA + Glycerol 3-phosphate => Coenzyme A + LysoPA(i-12:0/0:0); catalysed by Glycerol-3-phosphate acyltransferase (GPAM)

References
PMID 16678169, PMID 21173190, PMID 22409430, PMID 16460752, PMID 24549054, PMID 7772607, PMID 14702039, PMID 17974005